# Cardiolipin Biosynthesis CL(15:0/a-15:0/i-16:0/i-18:0) (SMP0663051)

Organism: Rattus norvegicus
Category: Metabolite Pathway / Metabolic
Propagated by homology from SMP0222539

## Description
Cardiolipin (CL) is an important component of the inner mitochondrial membrane where it constitutes about 20% of the total lipid composition. It is essential for the optimal function of numerous enzymes that are involved in mitochondrial energy metabolism (Wikipedia). Cardiolipin biosynthesis occurs mainly in the mitochondria, but there also exists an alternative synthesis route for CDP-diacylglycerol that takes place in the endoplasmic reticulum. This second route may supplement this pathway. All membrane-localized enzymes are coloured dark green in the image. First, dihydroxyacetone phosphate (or glycerone phosphate) from glycolysis is used by the cytosolic enzyme glycerol-3-phosphate dehydrogenase [NAD(+)] to synthesize sn-glycerol 3-phosphate. Second, the mitochondrial outer membrane enzyme glycerol-3-phosphate acyltransferase esterifies an acyl-group to the sn-1 position of sn-glycerol 3-phosphate to form 1-acyl-sn-glycerol 3-phosphate (lysophosphatidic acid or LPA). Third, the enzyme 1-acyl-sn-glycerol-3-phosphate acyltransferase converts LPA into phosphatidic acid (PA or 1,2-diacyl-sn-glycerol 3-phosphate) by esterifying an acyl-group to the sn-2 position of the glycerol backbone. PA is then transferred to the inner mitochondrial membrane to continue cardiolipin synthesis. Fourth, magnesium-dependent phosphatidate cytidylyltransferase catalyzes the conversion of PA into CDP-diacylglycerol. Fifth, CDP-diacylglycerol--glycerol-3-phosphate 3-phosphatidyltransferase synthesizes phosphatidylglycerophosphate (PGP). Sixth, phosphatidylglycerophosphatase and protein-tyrosine phosphatase dephosphorylates PGP to form phosphatidylglycerol (PG). Last, cardiolipin synthase catalyzes the synthesis of cardiolipin by transferring a phosphatidyl group from a second CDP-diacylglycerol to PG. It requires a divalent metal cation cofactor.

## References
PMID 15057822, PMID 22673903, PMID 15489334, PMID 15632090